One subsystem of AGORA2 Staphylococcus aureus PM1, a genome-scale metabolic model of Staphylococcus aureus PM1, version 2.01: 14 reactions and 13 genes.

1. 3,4-Dihydroxy-2-butanone-4-phosphate synthase, EC 4.1.99.12
   D-ribulose 5-phosphate(2-) → 3,4-dihydroxy-2-butanone 4-phosphate + Formate + H+  (cytosol)
   Genes: 1147034.3.559_6.peg

2. riboflavin synthase, EC 2.5.1.9
   4-(1-D-Ribitylamino)-5-aminouracil + 3,4-dihydroxy-2-butanone 4-phosphate → 6,7-Dimethyl-8-(1-D-ribityl)lumazine + 2 H2O + phosphate  (cytosol)
   Genes: 1147034.3.558_8.peg

3. riboflavin synthase, EC 2.5.1.9
   2 6,7-Dimethyl-8-(1-D-ribityl)lumazine → 4-(1-D-Ribitylamino)-5-aminouracil + Riboflavin  (cytosol)
   Genes: 1147034.3.560_10.peg

4. Riboflavin Kinase, EC 2.7.1.26
   ATP + Riboflavin → ADP + FMN + H+  (cytosol)
   Genes: 1147034.3.1325_17_19.peg

5. FMN Adenylyltransferase, EC 2.7.7.2
   ATP + FMN + H+ → FAD + Diphosphate  (cytosol)
   Genes: 1147034.3.1325_17_19.peg

6. FMN reductase, EC 1.5.1.29
   FMN + H+ + NADH → Reduced FMN + NAD+  (cytosol)
   Genes: SAPM1_RS11705

7. diaminohydroxyphosphoribosylaminopryrimidine deaminase (25drapp), EC 3.5.4.26
   2,5-Diamino-6-(ribosylamino)-4-(3H)-pyrimidinone 5-phosphate + H2O + H+ → 5-Amino-6-(5-phosphoribosylamino)uracil + Ammonium  (cytosol)
   Genes: 1147034.3.561_2_5.peg

8. 5-amino-6-(5-phosphoribosylamino)uracil reductase, EC 1.1.1.193
   5-Amino-6-(5-phosphoribosylamino)uracil + H+ + NADPH → 5-Amino-6-(5-phosphoribitylamino)uracil + NADP+  (cytosol)
   Genes: 1147034.3.561_2_5.peg

9. pyrimidine phosphatase, EC 3.1.3.-
   5-Amino-6-(5-phosphoribitylamino)uracil + H2O → 4-(1-D-Ribitylamino)-5-aminouracil + phosphate  (cytosol)
   Genes: 1147034.3.690.peg

10. Ferroxidase, EC 1.16.3.1
   4 Fe2+ + 4 H+ + O2 → 4 Fe3+ + 2 H2O  (cytosol)
   Genes: SAPM1_RS00245

11. GTP cyclohydrolase II, EC 3.5.4.25
   GTP + 3 H2O → 2,5-Diamino-6-hydroxy-4-(5-phosphoribosylamino)-pyrimidine + Formate + 2 H+ + Diphosphate  (cytosol)
   Genes: 1147034.3.559_6.peg

12. diaminohydroxyphosphoribosylaminopyrimidine deaminase, EC 3.5.4.26
   2,5-Diamino-6-hydroxy-4-(5-phosphoribosylamino)-pyrimidine + H2O + H+ → 5-Amino-6-(5-phosphoribosylamino)uracil + Ammonium  (cytosol)
   Genes: SAPM1_RS02895 and SAPM1_RS02895

13. GTP diphosphokinase, EC 2.7.6.5
   ATP + GTP → AMP + Guanosine 3-diphosphate 5-triphosphate + H+  (cytosol)
   Genes: SAPM1_RS02260 or (SAPM1_RS12435 or SAPM1_RS09940)

14. 5-Nucleotidase (dTMP), EC 3.1.3.35, 3.1.3.5, 3.1.3.89
   H2O + NMN → phosphate + N-Ribosylnicotinamide  (cytosol)
   Genes: SAPM1_RS01290

Genes: 1147034.3.561_2_5.peg, 1147034.3.559_6.peg, SAPM1_RS02895, SAPM1_RS00245, 1147034.3.1325_17_19.peg, SAPM1_RS11705, SAPM1_RS02260, SAPM1_RS12435, SAPM1_RS09940, SAPM1_RS01290, 1147034.3.690.peg, 1147034.3.558_8.peg, 1147034.3.560_10.peg

Subsystem: Vitamin B2 metabolism